Pyrimidine metabolism in Xylella fastidiosa (strain M23)
Subsystem of Path2Models BMID000000141017, a genome-scale metabolic model of Xylella fastidiosa (strain M23). It holds 53 reactions and 54 genes.
The model assigns no subsystems; reactions are grouped by the KEGG pathway of their KEGG reaction, so a group may be only a fragment of its pathway. Arrows are two-way because the pipeline did not curate directions.

reaction | equation | compartment | EC | gene rule | PMID
ATP:UMP phosphotransferase | UDP + ADP <=> ATP + UMP(2-) | intracellular | 2.7.4.14, 2.7.4.22, 2.7.4.25, 2.7.4.4 | XfasM23_0332 or XfasM23_1541 or MetaCyc_GJJI_351_MONOMER or MetaCyc_GJJI_1576_MONOMER | -
Uridine 5'-monophosphate phosphohydrolase | H2O + UMP(2-) <=> uridine + phosphate | intracellular | 3.1.3.1, 3.1.3.2, 3.1.3.25, 3.1.3.31, 3.1.3.5, 3.1.4.16 | XfasM23_0831 or XfasM23_1918 | -
GTP:uridine 5'-phosphotransferase | H(+) + uridine + GTP <=> H(+) + GDP(2-) + UMP(2-) | intracellular | 2.7.1.48 | - | -
GTP:cytidine 5'-phosphotransferase | H(+) + cytidine + GTP <=> H(+) + GDP(2-) + CMP | intracellular | 2.7.1.-, 2.7.1.48 | - | -
orotidine-5'-phosphate carboxy-lyase (UMP-forming) | H(+) + orotidine 5'-phosphate(3-) <=> CO(2) + UMP(2-) | intracellular | 4.1.1.23 | XfasM23_0025 or MetaCyc_GJJI_26_MONOMER | -
UDP-glucose glucophosphohydrolase | H2O + UDP-D-glucose(2-) <=> 2 H(+) + UMP(2-) + alpha-D-glucose 1-phosphate(2-) | intracellular | 3.6.1.45, 3.6.1.8, 3.6.1.9 | XfasM23_0139 | -
Uridine triphosphate pyrophosphohydrolase | H(+) + diphosphate(3-) + UMP(2-) <=> UTP (3-) + H2O | intracellular | 3.1.3.31, 3.1.4.1, 3.6.1.19, 3.6.1.23, 3.6.1.8, 3.6.1.9 | XfasM23_0139 or XfasM23_0759 | -
UTP:RNA uridylyltransferase | diphosphate(3-) + A 3'-phosphopolynucleotide <=> UTP (3-) + A 3'-phosphopolynucleotide | intracellular | 2.7.7.48, 2.7.7.52, 2.7.7.6 | XfasM23_0457 or XfasM23_0755 or XfasM23_2105 or XfasM23_2106 | -
polyribonucleotide:phosphate uridylyltransferase | UDP + A 3'-phosphopolynucleotide <=> A 3'-phosphopolynucleotide + phosphate | intracellular | 2.7.7.8 | XfasM23_0183 | -
CTP:RNA cytidylyltransferase (DNA-directed) | A 3'-phosphopolynucleotide + CTP(3-) <=> diphosphate(3-) + A 3'-phosphopolynucleotide | intracellular | 2.7.7.48, 2.7.7.6 | XfasM23_0457 or XfasM23_0755 or XfasM23_2105 or XfasM23_2106 | -
polyribonucleotide:phosphate cytidylyltransferase | CDP + A 3'-phosphopolynucleotide <=> A 3'-phosphopolynucleotide + phosphate | intracellular | 2.7.7.8 | XfasM23_0183 | -
Orotidine-5'-phosphate:diphosphate phospho-alpha-D-ribosyl-transferase | orotate + 5-phosphoribosyl diphosphate <=> diphosphate(3-) + orotidine 5'-phosphate(3-) | intracellular | 2.4.2.10 | XfasM23_0115 or MetaCyc_GJJI_123_MONOMER | -
Deoxycytidine triphosphate:DNA deoxynucleotidyltransferase (DNA-directed) | diphosphate(3-) + DNA <=> dCTP(3-) + DNA | intracellular | 2.7.7.7 | XfasM23_0002 or XfasM23_0096 or XfasM23_0153 or XfasM23_0390 or XfasM23_1123 or XfasM23_1296 or XfasM23_1311 or XfasM23_1583 | -
ATP:dCDP phosphotransferase | H(+) + ATP + dCDP <=> dCTP(3-) + ADP | intracellular | 2.7.4.6 | XfasM23_1717 or MetaCyc_GJJI_1755_MONOMER | -
dCTP aminohydrolase | H(+) + H2O + dCTP(3-) <=> NH4(+) + dUTP(3-) | intracellular | 3.5.4.13, 3.5.4.14 | XfasM23_2000 or MetaCyc_GJJI_2043_MONOMER | -
dUTP nucleotidohydrolase | H2O + dUTP(3-) <=> H(+) + diphosphate(3-) + dUMP | intracellular | 3.6.1.19, 3.6.1.23 | XfasM23_0112 or XfasM23_0759 or MetaCyc_GJJI_120_MONOMER | -
ATP:dUMP phosphotransferase | dUDP + ADP <=> dUMP + ATP | intracellular | 2.7.4.14, 2.7.4.22, 2.7.4.25, 2.7.4.4, 2.7.4.9, 2.7.4.- | XfasM23_1654 | -
5,10-Methylenetetrahydrofolate:dUMP C-methyltransferase | (6R)-5,10-methylenetetrahydrofolate + dUMP <=> dTMP + dihydrofolate(2-) | intracellular | 2.1.1.45 | XfasM23_1449 or MetaCyc_GJJI_1484_MONOMER | -
ATP:dTMP phosphotransferase | dTDP + ADP <=> dTMP + ATP | intracellular | 2.7.4.12, 2.7.4.9 | XfasM23_1654 or MetaCyc_GJJI_1691_MONOMER | -
Thymidylate 5'-phosphohydrolase | H2O + dTMP <=> thymidine + phosphate | intracellular | 3.1.3.35, 3.1.3.5 | XfasM23_0831 or XfasM23_1918 | -
ATP:thymidine 5'-phosphotransferase | H(+) + dTMP + ADP <=> ATP + thymidine | intracellular | 2.7.1.21 | - | -
thymidine:phosphate deoxy-alpha-D-ribosyltransferase | thymidine + phosphate <=> thymine + 2-deoxy-alpha-D-ribose 1-phosphate(2-) | intracellular | 2.4.2.2, 2.4.2.4 | - | -
dCMP aminohydrolase | H(+) + H2O + dCMP(2-) <=> NH4(+) + dUMP | intracellular | 3.5.4.12, 3.5.4.14 | MetaCyc_GJJI_317_MONOMER | -
CTP aminohydrolase | H(+) + H2O + CTP(3-) <=> UTP (3-) + NH4(+) | intracellular | 3.5.4.13 | XfasM23_2000 | -
UTP:ammonia ligase (ADP-forming) | 2 H(+) + CTP(3-) + ADP + phosphate <=> UTP (3-) + NH4(+) + ATP | intracellular | 6.3.4.2 | XfasM23_0566 | -
Cytosine aminohydrolase | H(+) + H2O + cytosine <=> NH4(+) + uracil | intracellular | 3.5.4.1 | - | -
Cytidine aminohydrolase | H(+) + H2O + cytidine <=> NH4(+) + uridine | intracellular | 3.5.4.5 | - | -
Uridine:phosphate alpha-D-ribosyltransferase | uridine + phosphate <=> uracil + alpha-D-ribose 1-phosphate(2-) | intracellular | 2.4.2.2, 2.4.2.3 | - | -
UMP:diphosphate phospho-alpha-D-ribosyltransferase | uracil + 5-phosphoribosyl diphosphate <=> diphosphate(3-) + UMP(2-) | intracellular | 2.4.2.9 | - | -
deoxythymidine triphosphate:DNA deoxynucleotidyltransferase (DNA-directed) | diphosphate(3-) + DNA <=> dTTP(3-) + DNA | intracellular | 2.7.7.7 | XfasM23_0002 or XfasM23_0096 or XfasM23_0153 or XfasM23_0390 or XfasM23_1123 or XfasM23_1296 or XfasM23_1311 or XfasM23_1583 | -
ATP:dTDP phosphotransferase | H(+) + dTDP + ATP <=> dTTP(3-) + ADP | intracellular | 2.7.4.6 | XfasM23_1717 or MetaCyc_GJJI_1755_MONOMER | -
CTP diphosphohydrolase (diphosphate-forming) | H2O + CTP(3-) <=> H(+) + diphosphate(3-) + CMP | intracellular | 3.6.1.-, 3.6.1.19, 3.6.1.8 | XfasM23_0139 | -
ATP:uridine 5'-phosphotransferase | H(+) + ADP + UMP(2-) <=> uridine + ATP | intracellular | 2.7.1.48 | - | -
ATP:UDP phosphotransferase | H(+) + UDP + ATP <=> UTP (3-) + ADP | intracellular | 2.7.4.6 | XfasM23_1717 or MetaCyc_GJJI_1755_MONOMER | -
UTP:L-glutamine amido-ligase (ADP-forming) | 2 H(+) + CTP(3-) + ADP + L-glutamate + phosphate <=> UTP (3-) + H2O + ATP + L-glutamine zwitterion | intracellular | 6.3.4.2 | XfasM23_0566 or MetaCyc_GJJI_594_MONOMER | -
hydrogen-carbonate:L-glutamine amido-ligase (ADP-forming, carbamate-phosphorylating) | H2O + 2 ATP + L-glutamine zwitterion + bicarbonate <=> 2 H(+) + carbamoyl phosphate(2-) + 2 ADP + L-glutamate + phosphate | intracellular | 6.3.5.5 | XfasM23_0392 or XfasM23_0393 or MetaCyc_GJJI_414_MONOMER or MetaCyc_GJJI_415_MONOMER | -
carbamoyl-phosphate:L-aspartate carbamoyltransferase | H(+) + N-carbamoyl-L-aspartate(2-) + phosphate <=> carbamoyl phosphate(2-) + L-aspartate(1-) | intracellular | 2.1.3.2 | XfasM23_1359 or MetaCyc_GJJI_1393_MONOMER | -
ATP:dUDP phosphotransferase | H(+) + ATP + dUDP <=> dUTP(3-) + ADP | intracellular | 2.7.4.6 | XfasM23_1717 | -
(S)-dihydroorotate:fumarate oxidoreductase | orotate + succinate(2-) <=> (S)-dihydroorotate + fumarate(2-) | intracellular | 1.3.98.1 | XfasM23_2058 or MetaCyc_GJJI_2102_MONOMER | -
(S)-dihydroorotate amidohydrolase | H2O + (S)-dihydroorotate <=> H(+) + N-carbamoyl-L-aspartate(2-) | intracellular | 3.5.2.3 | XfasM23_0274 or MetaCyc_GJJI_292_MONOMER | -
(S)-dihydroorotate:quinone oxidoreductase | orotate + a quinol <=> a quinone + (S)-dihydroorotate | intracellular | 1.3.5.2 | XfasM23_2058 | -
(S)-dihydroorotate:NAD+ oxidoreductase | H(+) + NADH(2-) + orotate <=> (S)-dihydroorotate + NAD(+) | intracellular | 1.3.1.14, 1.3.3.2, 1.3.99.11 | XfasM23_2058 | -
Cytidine-5'-monophosphate phosphohydrolase | H2O + CMP <=> cytidine + phosphate | intracellular | 3.1.3.1, 3.1.3.2, 3.1.3.5 | XfasM23_0831 or XfasM23_1918 | -
ATP:cytidine 5'-phosphotransferase | H(+) + CMP + ADP <=> ATP + cytidine | intracellular | 2.7.1.-, 2.7.1.48, 2.7.1.76 | - | -
2'-Deoxyuridine 5'-diphosphate:oxidized-thioredoxin 2'-oxidoreductase | thioredoxin + UDP <=> thioredoxin disulfide + H2O + dUDP | intracellular | 1.17.4.1 | XfasM23_0474 or XfasM23_0475 or MetaCyc_GJJI_501_MONOMER or MetaCyc_GJJI_502_MONOMER | -
NADPH:oxidized-thioredoxin oxidoreductase | H(+) + thioredoxin disulfide + NADPH <=> thioredoxin + NADP(+) | intracellular | 1.6.4.5, 1.8.1.9 | XfasM23_0703 or MetaCyc_GJJI_731_MONOMER | -
2'-Deoxycytidine diphosphate:oxidized-thioredoxin 2'-oxidoreductase | thioredoxin + CDP <=> thioredoxin disulfide + H2O + dCDP | intracellular | 1.17.4.1 | XfasM23_0474 or XfasM23_0475 | -
ATP:dCMP phosphotransferase | dCDP + ADP <=> dCMP(2-) + ATP | intracellular | 2.7.4.14, 2.7.4.25, 2.7.4.- | XfasM23_1541 or MetaCyc_GJJI_1576_MONOMER | -
2'-Deoxycytidine 5'-monophosphate phosphohydrolase | H2O + dCMP(2-) <=> 2'-deoxycytidine + phosphate | intracellular | 3.1.3.-, 3.1.3.5 | XfasM23_0831 or XfasM23_1918 | -
dCDP nucleotidohydrolase | H2O + dCDP <=> H(+) + dCMP(2-) + phosphate | intracellular | 3.6.1.12, 3.6.1.15, 3.6.1.19, 3.6.1.6, 3.6.1.9 | XfasM23_1541 | -
ATP:CDP phosphotransferase | H(+) + CDP + ATP <=> CTP(3-) + ADP | intracellular | 2.7.4.3, 2.7.4.6 | XfasM23_1717 or MetaCyc_GJJI_1755_MONOMER | -
CTP phosphohydrolase | H2O + CTP(3-) <=> H(+) + CDP + phosphate | intracellular | 3.1.3.2, 3.1.3.8, 3.1.4.16, 3.1.4.37, 3.6.1.15, 3.6.1.28, 3.6.1.3, 3.6.1.5, 3.6.1.6, 3.6.1.9, 3.6.3.44, 3.6.4.1, 3.6.4.12, 3.6.4.13, 3.6.4.2, 3.6.4.8, 3.6.4.9 | - | -
ATP:CMP phosphotransferase | CDP + ADP <=> ATP + CMP | intracellular | 2.7.4.14, 2.7.4.25, 2.7.4.3 | XfasM23_1541 or MetaCyc_GJJI_1576_MONOMER | -